guanosine ribonucleotides de novo biosynthesis in an organism or community that the file does not name
Subsystem of bin_219 (David-Lee86/min-com-choc), a genome-scale metabolic model of an organism or community that the file does not name. It holds 4 reactions and 4 genes.

- IMP + H2O + NAD+ <-> XMP + NADH + H+ in the cytosol. IMP:NAD+ oxidoreductase, encoded by bin_219_contig34_31480_32973_+.
- XMP + H2O + L-glutamine + ATP -> 2 H+ + L-glutamate + GMP + diphosphate + AMP in the cytosol. Xanthosine-5'-phosphate:L-glutamine amido-ligase (AMP-forming), encoded by bin_219_contig29_457_2295_-.
- ATP + GMP <-> ADP + GDP in the cytosol. ATP:(d)GMP phosphotransferase, encoded by bin_219_contig25_102904_103530_-.
- ATP + GDP -> ADP + GTP in the cytosol. ATP:nucleoside-diphosphate phosphatransferase, encoded by bin_219_contig29_19508_19930_-.